TCA cycle VI (Helicobacter) in an organism or community that the file does not name
Subsystem of output_orthofinder_from_sf301 (PaulineGHG/aucomana), a genome-scale metabolic model of an organism or community that the file does not name. It holds 6 reactions and 11 genes.

1. citrate synthase
   acetyl-CoA + H2O + oxaloacetate -> citrate + CoA + H+  (cytosol)
   Genes: EcHS_A0768

2. aconitate hydrase B
   citrate <-> cis-aconitate + H2O  (cytosol)
   Genes: (EcHS_A0122) or (EcHS_A1387)

3. cis-aconitate hydratase
   cis-aconitate + H2O <-> D-threo-isocitrate  (cytosol)
   Genes: (EcHS_A0122) or (EcHS_A1387)

4. isocitrate dehydrogenase
   D-threo-isocitrate + NADP+ <-> 2-oxoglutarate + CO2 + NADPH  (cytosol)
   Genes: EcHS_A1256

5. fumarase B, fumarate hydratase Class I
   (S)-malate <-> H2O + fumarate  (cytosol)
   Genes: (EcHS_A1687) or (EcHS_A1686) or (EcHS_A4363)

6. fumarate reductase, anaerobic
   a menaquinol + fumarate <-> a menaquinone + succinate  (cytosol)
   Genes: (EcHS_A4396) or (EcHS_A4398) or (EcHS_A4397) or (EcHS_A4395)

Genes: EcHS_A0122, EcHS_A1387, EcHS_A0768, EcHS_A1687, EcHS_A1686, EcHS_A4363, EcHS_A1256, EcHS_A4396, EcHS_A4398, EcHS_A4397, EcHS_A4395